One subsystem of SRR9221893.asm1 (Gibbons-Lab/2021_microbiome_course_data), a genome-scale metabolic model of an organism or community that the file does not name: 182 reactions and 161 genes (part 1 of 2).
The model file names no subsystems; reactions are grouped by the subsystem or pathway that their identifiers have in BiGG, VMH, KEGG or MetaCyc, so a group may be only a fragment of its pathway.

- 2 Hydroxymethyl phenol [extracellular space] + H+ [extracellular space] ⇌ 2 Hydroxymethyl phenol [cytosol] + H+ [cytosol]. 2  hydroxymethyl phenol transport inout via proton symport, no gene assigned. MetaNetX MNXR94804.
- 2-Oxobutanoate [extracellular space] ⇌ 2-Oxobutanoate [cytosol]. 2-Oxobutanoate transport (transport mechanism unknown - evidence from biolog data), no gene assigned.
- 2-Phosphoglycolate [extracellular space] + H+ [extracellular space] ⇌ 2-Phosphoglycolate [cytosol] + H+ [cytosol]. 2 Phosphoglycolate transport inout via proton symport, no gene assigned. MetaNetX MNXR94822.
- 3 CMP [extracellular space] + H+ [extracellular space] → 3 CMP [cytosol] + H+ [cytosol]. 3  CMP transport in via proton symport, no gene assigned. MetaNetX MNXR94860.
- 3 methylbutanoic acid [cytosol] + H+ [cytosol] ⇌ 3 methylbutanoic acid [extracellular space] + H+ [extracellular space]. 3 methylbutanoic acid transport H symport, no gene assigned.
- 3 UMP [extracellular space] + H+ [extracellular space] → 3 UMP [cytosol] + H+ [cytosol]. 3  UMP transport in via proton symport, no gene assigned. MetaNetX MNXR94982.
- 4-Hydroxy-benzyl alcohol [extracellular space] ⇌ 4-Hydroxy-benzyl alcohol [cytosol]. MNXR68734, no gene assigned.
- Trans 4 Hydroxy L proline [extracellular space] ⇌ Trans 4 Hydroxy L proline [cytosol]. Trans-4-Hydroxy-L-proline transport (transport mechanism unknown - evidence from biolog data), no gene assigned.
- Acetoacetate [extracellular space] ⇌ Acetoacetate [cytosol]. Acetoacetate transport (transport mechanism unknown - evidence from biolog data), no gene assigned.
- N-Acetyl-D-glucosamine [extracellular space] + Phosphoenolpyruvate [cytosol] → N-Acetyl-D-glucosamine 6-phosphate [cytosol] + Pyruvate [cytosol]. N-Acetyl-D-glucosamine transport via PEP:Pyr PTS, encoded by k79_47_104 or (k79_66_73 and k79_66_74) or (k79_66_73 and k79_66_74 and k79_92_199) or (k79_66_73 and k79_66_74 and k79_66_76 and k79_92_199). MetaNetX MNXR95253.
- D-Galactose [extracellular space] + Phosphoenolpyruvate [cytosol] ⇌ D-Galactose 6-phosphate [cytosol] + Pyruvate [cytosol]. Galactose transport via PTS, encoded by k79_66_73 and k79_66_74 and k79_99_2.
- Lactose [extracellular space] + Phosphoenolpyruvate [cytosol] ⇌ Lactose-6-phosphate [cytosol] + Pyruvate [cytosol]. Lactose transport via PEP:Pyr PTS, encoded by k79_99_2. MetaNetX MNXR101001.
- Adenosine [extracellular space] + H+ [extracellular space] → Adenosine [cytosol] + H+ [cytosol]. Adenosine transport in via proton symport, encoded by k79_92_162. Rhea 29987, 29988; MetaNetX MNXR95461.
- L-Alanine [extracellular space] + ATP [cytosol] + H2O [cytosol] → ADP [cytosol] + L-Alanine [cytosol] + H+ [cytosol] + Phosphate [cytosol]. L-alanine transport via ABC system, encoded by k79_103_10 or k79_24_6 or k79_69_9 or k79_92_139 or (k79_41_26 and k79_68_156). MetaNetX MNXR95703.
- Arbutin [extracellular space] + Phosphoenolpyruvate [cytosol] → Arbutin 6-phosphate [cytosol] + Pyruvate [cytosol]. Arbutin transport via PEPPyr PTS, encoded by (k79_66_73 and k79_66_74) or (k79_66_73 and k79_66_75) or (k79_47_104 and k79_66_73 and k79_66_74). Rhea 34943, 34944; MetaNetX MNXR95932.
- L-Arabinose [extracellular space] + ATP [cytosol] + H2O [cytosol] → ADP [cytosol] + L-Arabinose [cytosol] + H+ [cytosol] + Phosphate [cytosol]. L-arabinose transport via ABC system (EC 3.6.3.17), encoded by k79_19_131 and k79_91_26. MetaNetX MNXR95935.
- L-Arabinose [extracellular space] + H+ [extracellular space] → L-Arabinose [cytosol] + H+ [cytosol]. L-arabinose transport via proton symport, encoded by k79_100_44 or k79_91_30. MetaNetX MNXR95936.
- L-Ascorbate [extracellular space] + Phosphoenolpyruvate [cytosol] → L-ascorbate-6-phosphate [cytosol] + Pyruvate [cytosol]. L-ascorbate transport via PEP:Pyr PTS, encoded by k79_66_73 and k79_66_74 and k79_9_28.
- L-Aspartate [extracellular space] + ATP [cytosol] + H2O [cytosol] → ADP [cytosol] + L-Aspartate [cytosol] + H+ [cytosol] + Phosphate [cytosol]. L-aspartate transport via ABC system (EC 3.6.3.21), encoded by k79_103_10 or k79_24_6 or k79_69_9 or k79_92_139 or (k79_24_5 and k79_24_6) or (k79_103_11 and k79_106_47 and k79_68_31). Rhea 29039, 29040; MetaNetX MNXR96103.
- L-Aspartate [extracellular space] + H+ [extracellular space] → L-Aspartate [cytosol] + H+ [cytosol]. L aspartate reversible transport via proton symport, encoded by k79_70_57 or k79_89_23. MetaNetX MNXR96106.
- ATP [cytosol] + Biotin [extracellular space] + H2O [cytosol] → ADP [cytosol] + Biotin [cytosol] + H+ [cytosol] + Phosphate [cytosol]. Biotin ABC transporter, encoded by k79_21_56 and k79_36_4 and k79_36_5 and k79_36_6.
- ATP [cytosol] + Calcium [cytosol] + H2O [cytosol] → ADP [cytosol] + Calcium [extracellular space] + H+ [cytosol] + Phosphate [cytosol]. Calcium efflux  via ABC system (EC 3.6.3.8), encoded by k79_19_134 or k79_62_9. Rhea 18105, 18106; MetaNetX MNXR96435.
- Calcium [cytosol] + H+ [extracellular space] → Calcium [extracellular space] + H+ [cytosol]. Calcium transport inout via proton antiporter, encoded by k79_89_9. MetaNetX MNXR96437.
- ATP [cytosol] + Cadmium [cytosol] + H2O [cytosol] → ADP [cytosol] + Cadmium [extracellular space] + H+ [cytosol] + Phosphate [cytosol]. Cadmium transport out via ABC system (EC 3.6.3.3, 3.6.3.46), encoded by k79_80_19 or k79_80_3. Rhea 12132, 12133; MetaNetX MNXR96495.
- ATP [cytosol] + Cellobiose [extracellular space] + H2O [cytosol] → ADP [cytosol] + Cellobiose [cytosol] + H+ [cytosol] + Phosphate [cytosol]. Cellobiose transport via ATP transporter, encoded by k79_62_45. MetaNetX MNXR96587.
- ATP [cytosol] + Choline sulfate [extracellular space] + H2O [cytosol] → ADP [cytosol] + Choline sulfate [cytosol] + H+ [cytosol] + Phosphate [cytosol]. Choline sulfate transport in via ABC system, encoded by k79_100_41 or k79_54_26. MetaNetX MNXR96706.
- CoA [extracellular space] ⇌ CoA [cytosol]. COAt, no gene assigned. MetaNetX MNXR96815.
- ATP [cytosol] + L-Carnitine [extracellular space] + H2O [cytosol] → ADP [cytosol] + L-Carnitine [cytosol] + H+ [cytosol] + Phosphate [cytosol]. L-carnitine transport via ABC system, encoded by k79_100_41 or k79_54_26. Rhea 38719, 38720; MetaNetX MNXR96905.
- ATP [cytosol] + L-Cysteine [extracellular space] + H2O [cytosol] → ADP [cytosol] + L-Cysteine [cytosol] + H+ [cytosol] + Phosphate [cytosol]. L-cysteine transport via ABC system (EC 3.6.3.21), encoded by k79_103_10 or k79_24_6 or k79_69_9 or k79_92_139 or (k79_103_10 and k79_69_9). Rhea 29783, 29784; MetaNetX MNXR97025.
- Cytidine [extracellular space] + H+ [extracellular space] → Cytidine [cytosol] + H+ [cytosol]. Cytidine transport in via proton symport, encoded by k79_92_162. Rhea 29983, 29984; MetaNetX MNXR97044.
- Chloride [extracellular space] ⇌ Chloride [cytosol]. Major Facilitator(MFS) TCDB:2.A.1.14.6, encoded by k79_105_14. Rhea 29823, 29824; MetaNetX MNXR96797.
- D-Alanine [extracellular space] + H+ [extracellular space] → D-Alanine [cytosol] + H+ [cytosol]. D-alanine transport via proton symport, encoded by k79_64_37 or k79_70_52. Rhea 28903, 28904; MetaNetX MNXR97135.
- Dodecanoate (n-C12:0) [periplasm] + H+ [periplasm] → Dodecanoate (n-C12:0) [cytosol] + H+ [cytosol]. Dodecanoate transport via proton symport, no gene assigned. MetaNetX MNXR97210.
- Dextrin [extracellular space] + H+ [extracellular space] → Dextrin [cytosol] + H+ [cytosol]. Dextrin transport in via proton symport, no gene assigned. MetaNetX MNXR97260.
- Diacetyl [cytosol] ⇌ Diacetyl [extracellular space]. Diacetyl diffusion, no gene assigned.
- Ala L asp L [extracellular space] + ATP [cytosol] + H2O [cytosol] → ADP [cytosol] + Ala L asp L [cytosol] + H+ [cytosol] + Phosphate [cytosol]. Dipeptide transport via ABC system  ala asp, encoded by k79_105_62 and k79_36_21 and k79_36_22 and k79_36_23. Rhea 37263, 37264; MetaNetX MNXR97467.
- ATP [cytosol] + Gly glu L [extracellular space] + H2O [cytosol] → ADP [cytosol] + Gly glu L [cytosol] + H+ [cytosol] + Phosphate [cytosol]. Dipeptide transport via ABC system  gly glu, encoded by k79_105_62 and k79_36_21 and k79_36_22 and k79_36_23. MetaNetX MNXR97468.
- ATP [cytosol] + H2O [cytosol] + Met L ala L C8H16N2O3S [extracellular space] → ADP [cytosol] + H+ [cytosol] + Met L ala L C8H16N2O3S [cytosol] + Phosphate [cytosol]. Dipeptide transport via ABC system  met ala, encoded by k79_105_62 and k79_36_21 and k79_36_22 and k79_36_23. MetaNetX MNXR97470.
- ATP [cytosol] + Gly asp L [extracellular space] + H2O [cytosol] → ADP [cytosol] + Gly asp L [cytosol] + H+ [cytosol] + Phosphate [cytosol]. Dipeptide transport via ABC system  gly asp, encoded by k79_105_62 and k79_36_21 and k79_36_22 and k79_36_23. MetaNetX MNXR142734.
- ATP [cytosol] + Gly pro L C7H12N2O3 [extracellular space] + H2O [cytosol] → ADP [cytosol] + Gly pro L C7H12N2O3 [cytosol] + H+ [cytosol] + Phosphate [cytosol]. Dipeptide transport via ABC system  gly pro L, encoded by k79_105_62 and k79_36_21 and k79_36_22 and k79_36_23. MetaNetX MNXR97472.
- ATP [cytosol] + Cys Gly [extracellular space] + H2O [cytosol] → ADP [cytosol] + Cys Gly [cytosol] + H+ [cytosol] + Phosphate [cytosol]. Dipeptide transport via ABC system  cgly, encoded by k79_105_62 and k79_36_21 and k79_36_22 and k79_36_23. MetaNetX MNXR96656.
- Ala L glu L [extracellular space] + ATP [cytosol] + H2O [cytosol] → ADP [cytosol] + Ala L glu L [cytosol] + H+ [cytosol] + Phosphate [cytosol]. Dipeptide transport via ABC system  ala glu, encoded by k79_105_62 and k79_36_21 and k79_36_22 and k79_36_23. MetaNetX MNXR97474.
- ATP [cytosol] + Gly asn L [extracellular space] + H2O [cytosol] → ADP [cytosol] + Gly asn L [cytosol] + H+ [cytosol] + Phosphate [cytosol]. Dipeptide transport via ABC system  gly asn, encoded by k79_105_62 and k79_36_21 and k79_36_22 and k79_36_23. MetaNetX MNXR97479.
- 5'-deoxyribose [cytosol] → 5'-deoxyribose [extracellular space]. 5-Deoxy-D-ribose transport by diffusion, no gene assigned.
- H+ [extracellular space] + D-Serine [extracellular space] → H+ [cytosol] + D-Serine [cytosol]. D-serine transport via proton symport, encoded by k79_70_52. MetaNetX MNXR97798.
- 1-deoxy-D-xylulose [extracellular space] ⇌ 1-deoxy-D-xylulose [periplasm]. 1-deoxy-d-xyluose transport, no gene assigned. Rhea 28446, 28447; MetaNetX MNXR97833.
- ATP [cytosol] + Fe2+ [extracellular space] + H2O [cytosol] → ADP [cytosol] + Fe2+ [cytosol] + H+ [cytosol] + Phosphate [cytosol]. Iron (II) transport via ABC system, encoded by k79_41_38 or k79_41_39 or k79_41_40 or k79_41_41 or k79_5_1 or k79_70_81 or (k79_47_89 and k79_47_90) or (k79_5_1 and k79_5_2) or (k79_47_88 and k79_47_90 and k79_47_91) or (k79_47_89 and k79_47_90 and k79_47_91). MetaNetX MNXR99504.
- ATP [cytosol] + Fe(III)dicitrate [extracellular space] + H2O [cytosol] → ADP [cytosol] + 2 Citrate [cytosol] + Iron (Fe3+) [cytosol] + H+ [cytosol] + Phosphate [cytosol]. Iron transport from ferric-dicitrate via ABC system, encoded by k79_47_88 and k79_47_90.
- ATP [cytosol] + Iron (Fe3+) [extracellular space] + H2O [cytosol] → ADP [cytosol] + Iron (Fe3+) [cytosol] + H+ [cytosol] + Phosphate [cytosol]. Iron (III) transport via ABC system (EC 3.6.3.30), encoded by k79_104_24 or k79_47_26 or k79_47_64 or k79_47_65 or (k79_47_26 and k79_47_65) or (k79_47_64 and k79_47_65) or (k79_47_90 and k79_47_91). Rhea 12332, 12333; MetaNetX MNXR99525.
- ATP [cytosol] + 2 Citrate [extracellular space] + Iron (Fe3+) [extracellular space] + H2O [cytosol] → ADP [cytosol] + 2 Citrate [cytosol] + Iron (Fe3+) [cytosol] + H+ [cytosol] + Phosphate [cytosol]. Iron  III  dicitrate transport via ABC system, encoded by k79_47_89 or (k79_47_64 and k79_47_65) or (k79_47_89 and k79_47_90). MetaNetX MNXR99538.
- Formate [extracellular space] + H+ [extracellular space] → Formate [cytosol] + H+ [cytosol]. Formate transport in via proton symport, encoded by k79_63_103. MetaNetX MNXR99621.
- D-Fructose [extracellular space] + Phosphoenolpyruvate [cytosol] → D-Fructose 1-phosphate [cytosol] + Pyruvate [cytosol]. D-fructose transport via PEP:Pyr PTS, encoded by k79_19_30 or k79_62_30 or k79_64_79 or (k79_64_78 and k79_64_80) or (k79_64_79 and k79_64_80) or (k79_66_73 and k79_66_74) or (k79_9_28 and k79_9_29) or (k79_19_30 and k79_66_73 and k79_66_74) or (k79_64_78 and k79_64_79 and k79_64_80) or (k79_64_79 and k79_66_73 and k79_66_74) or (k79_64_80 and k79_66_73 and k79_66_74) or (k79_64_78 and k79_64_79 and k79_64_80 and k79_66_73 and k79_66_74). MetaNetX MNXR99661.
- Fumarate [extracellular space] + H+ [extracellular space] → Fumarate [cytosol] + H+ [cytosol]. Fumarate reversible transport via symport, encoded by k79_70_57. MetaNetX MNXR99713.
- D Galactarate [extracellular space] + H+ [extracellular space] → D Galactarate [cytosol] + H+ [cytosol]. Galactarate transport in via proton symport, no gene assigned. MetaNetX MNXR99962.
- D-Galactarate [extracellular space] ⇌ D-Galactarate [cytosol]. D-Galactarate transport (transport mechanism unknown - evidence from biolog data), no gene assigned.
- ATP [cytosol] + Galactomannan(n=4 repeat units mannose, alpha-1,4 man) [extracellular space] + H2O [cytosol] → ADP [cytosol] + Galactomannan(n=4 repeat units mannose, alpha-1,4 man) [cytosol] + H+ [cytosol] + Phosphate [cytosol]. Galactomannan transport via ABC system, encoded by k79_105_60 and k79_19_81 and k79_36_21 and k79_36_23 and k79_66_18. MetaNetX MNXR99989.
- ATP [cytosol] + Galactomannan(n=6 repeat units mannose, alpha-1,4 man) [extracellular space] + H2O [cytosol] → ADP [cytosol] + Galactomannan(n=6 repeat units mannose, alpha-1,4 man) [cytosol] + H+ [cytosol] + Phosphate [cytosol]. Galactomannan transport via ABC system, encoded by k79_105_60 and k79_19_81 and k79_36_21 and k79_36_23 and k79_66_18. MetaNetX MNXR99994.
- Galactitol [extracellular space] + Phosphoenolpyruvate [cytosol] → Galactitol 1-phosphate [cytosol] + Pyruvate [cytosol]. Galactitol transport via PEP:Pyr PTS, encoded by k79_66_73 and k79_66_74. MetaNetX MNXR100018.
- D-Galacturonate [extracellular space] + H+ [extracellular space] → D-Galacturonate [cytosol] + H+ [cytosol]. D-galacturonate transport via proton symport, reversible, encoded by k79_1_27. MetaNetX MNXR100020.
- ATP [cytosol] + D-Galactose [extracellular space] + H2O [cytosol] → ADP [cytosol] + D-Galactose [cytosol] + H+ [cytosol] + Phosphate [cytosol]. D-galactose transport via ABC system (EC 3.6.3.17), encoded by k79_29_2 and k79_29_3. MetaNetX MNXR100023.
- D-Galactose [extracellular space] + H+ [extracellular space] → D-Galactose [cytosol] + H+ [cytosol]. D galactose transport in via proton symport, encoded by k79_91_30. Rhea 29019, 29020; MetaNetX MNXR100026.
- D-Glucosamine [extracellular space] + Phosphoenolpyruvate [cytosol] → D-Glucosamine 6-phosphate [cytosol] + Pyruvate [cytosol]. D-glucosamine transport via PEP:Pyr PTS, encoded by k79_47_104 or k79_91_16 or (k79_66_73 and k79_66_74) or (k79_66_73 and k79_66_74 and k79_66_76). MetaNetX MNXR100034.
- ATP [cytosol] + Glucomannan (n=4 repeat units, glc beta-1,4 man) [extracellular space] + H2O [cytosol] → ADP [cytosol] + Glucomannan (n=4 repeat units, glc beta-1,4 man) [cytosol] + H+ [cytosol] + Phosphate [cytosol]. Glucomannan transport via ABC system, encoded by k79_105_60 and k79_19_81 and k79_36_21 and k79_36_23 and k79_66_18. MetaNetX MNXR100182.
- ATP [cytosol] + Glucomannan (n=6 repeat units, glc beta-1,4 man) [extracellular space] + H2O [cytosol] → ADP [cytosol] + Glucomannan (n=6 repeat units, glc beta-1,4 man) [cytosol] + H+ [cytosol] + Phosphate [cytosol]. Glucomannan transport via ABC system, encoded by k79_105_60 and k79_19_81 and k79_36_21 and k79_36_23 and k79_66_18. MetaNetX MNXR100187.
- D-Gluconate [extracellular space] + H+ [extracellular space] → D-Gluconate [cytosol] + H+ [cytosol]. D-gluconate transport via proton symport, reversible, encoded by k79_69_56. Rhea 28831, 28832; MetaNetX MNXR100209.
- D-Glucuronate [extracellular space] + H+ [extracellular space] → D-Glucuronate [cytosol] + H+ [cytosol]. D-glucuronate transport via proton symport, reversible, encoded by k79_1_27. Rhea 28955, 28956; MetaNetX MNXR100234.
- ATP [cytosol] + D-Glucose [extracellular space] + H2O [cytosol] → ADP [cytosol] + D-Glucose [cytosol] + H+ [cytosol] + Phosphate [cytosol]. D-glucose transport via ABC system (EC 3.6.3.17), encoded by (k79_100_45 and k79_91_26) or (k79_24_3 and k79_91_27) or (k79_29_2 and k79_29_3) or (k79_24_3 and k79_91_25 and k79_91_26 and k79_91_27). MetaNetX MNXR100236.
- D-Glucose [extracellular space] + Phosphoenolpyruvate [cytosol] → D-Glucose 6-phosphate [cytosol] + Pyruvate [cytosol]. D-glucose transport via PEP:Pyr PTS, encoded by k79_47_104 or k79_92_109 or (k79_66_73 and k79_66_74) or (k79_66_75 and k79_66_76) or (k79_64_79 and k79_66_73 and k79_66_74) or (k79_64_80 and k79_66_73 and k79_66_74) or (k79_66_73 and k79_66_74 and k79_66_76) or (k79_21_73 and k79_66_73 and k79_66_74 and k79_66_76). MetaNetX MNXR100237.
- ATP [cytosol] + L-Glutamine [extracellular space] + H2O [cytosol] → ADP [cytosol] + L-Glutamine [cytosol] + H+ [cytosol] + Phosphate [cytosol]. L-glutamine transport via ABC system (EC 3.6.3.21), encoded by k79_103_10 or k79_24_6 or k79_54_23 or k79_69_9 or k79_92_139 or (k79_103_10 and k79_69_9) or (k79_24_6 and k79_69_9) or (k79_24_5 and k79_69_10 and k79_69_9) or (k79_106_47 and k79_106_48 and k79_106_49 and k79_106_50). Rhea 29895, 29896; MetaNetX MNXR100258.
- ATP [cytosol] + Beta-1,3/1,4-glucan (Barley, n=6, Glc beta1->3,4 Glc) [extracellular space] + H2O [cytosol] → ADP [cytosol] + Beta-1,3/1,4-glucan (Barley, n=6, Glc beta1->3,4 Glc) [cytosol] + H+ [cytosol] + Phosphate [cytosol]. Glucan transport via ATP transporter, no gene assigned. MetaNetX MNXR100279.
- ATP [cytosol] + Beta-1,3/1,4-glucan (Barley, n=4, Glc beta1->3,4 Glc) [extracellular space] + H2O [cytosol] → ADP [cytosol] + Beta-1,3/1,4-glucan (Barley, n=4, Glc beta1->3,4 Glc) [cytosol] + H+ [cytosol] + Phosphate [cytosol]. Glucan transport via ATP transporter, no gene assigned. MetaNetX MNXR100280.
- ATP [cytosol] + L-Glutamate [extracellular space] + H2O [cytosol] → ADP [cytosol] + L-Glutamate [cytosol] + H+ [cytosol] + Phosphate [cytosol]. L-glutamate transport via ABC system (EC 3.6.3.21), encoded by k79_103_10 or k79_24_6 or k79_69_9 or k79_92_139 or (k79_24_5 and k79_24_6) or (k79_24_6 and k79_69_9) or (k79_103_11 and k79_106_47 and k79_68_31). Rhea 29035, 29036; MetaNetX MNXR100299.
- L-Glutamate [extracellular space] + H+ [extracellular space] → L-Glutamate [cytosol] + H+ [cytosol]. L glutamate transport via proton symport  reversible, encoded by k79_70_57 or k79_89_23. MetaNetX MNXR100300.
- L-Glutamate [extracellular space] + Sodium [extracellular space] → L-Glutamate [cytosol] + Sodium [cytosol]. Na+/glutamate symport, encoded by k79_70_57 or k79_89_23. Rhea 29031, 29032; MetaNetX MNXR100285.
- ATP [cytosol] + Glycine betaine [extracellular space] + H2O [cytosol] → ADP [cytosol] + Glycine betaine [cytosol] + H+ [cytosol] + Phosphate [cytosol]. Glycine betaine transport via ABC system, encoded by k79_100_41 or k79_44_58 or k79_83_43 or k79_89_51 or (k79_44_58 and k79_62_47). Rhea 32783, 32784; MetaNetX MNXR100314.
- ATP [cytosol] + Glycerol 3-phosphate [extracellular space] + H2O [cytosol] → ADP [cytosol] + Glycerol 3-phosphate [cytosol] + H+ [cytosol] + Phosphate [cytosol]. Sn-Glycerol 3-phosphate transport via ABC system (EC 3.6.3.20), encoded by (k79_100_44 and k79_24_3 and k79_6_12) or (k79_19_130 and k79_6_12 and k79_6_13). Rhea 21668, 21669; MetaNetX MNXR100320.
- ATP [cytosol] + Glycine [periplasm] + H2O [cytosol] → ADP [cytosol] + Glycine [cytosol] + H+ [cytosol] + Phosphate [cytosol]. Glycine transport via ABC system, encoded by k79_83_56 or (k79_103_11 and k79_24_6). MetaNetX MNXR100367.
- ATP [cytosol] + Reduced glutathione [extracellular space] + H2O [cytosol] → ADP [cytosol] + Reduced glutathione [cytosol] + H+ [cytosol] + Phosphate [cytosol]. Glutathione transport, encoded by (k79_103_10 and k79_69_9) or (k79_24_6 and k79_69_9) or (k79_36_24 and k79_66_21) or (k79_36_22 and k79_62_45 and k79_66_22) or (k79_62_45 and k79_66_21 and k79_66_22) or (k79_36_22 and k79_36_23 and k79_62_45 and k79_66_22) or (k79_36_22 and k79_62_45 and k79_66_20 and k79_66_22) or (k79_36_23 and k79_62_45 and k79_66_21 and k79_66_22) or (k79_62_45 and k79_66_20 and k79_66_21 and k79_66_22).
- Hydrogen sulfide [cytosol] ⇌ Hydrogen sulfide [extracellular space]. H2s transport (diffusion), spontaneous (no gene). MetaNetX MNXR100494.
- ATP [cytosol] + H2O [cytosol] + Bicarbonate [extracellular space] → ADP [cytosol] + H+ [cytosol] + Bicarbonate [cytosol] + Phosphate [cytosol]. Bicarbonate transport via ABC, encoded by k79_100_41. MetaNetX MNXR96227.
- ATP [cytosol] + H2O [cytosol] + Protoheme [extracellular space] → ADP [cytosol] + H+ [cytosol] + Protoheme [cytosol] + Phosphate [cytosol]. Heme transport via ABC system (EC 3.6.3.41), encoded by k79_47_26 or (k79_47_89 and k79_47_90). Rhea 19261, 19262; MetaNetX MNXR100597.
- ATP [cytosol] + H2O [cytosol] + Hexanesulfonate [extracellular space] → ADP [cytosol] + H+ [cytosol] + Hexanesulfonate [cytosol] + Phosphate [cytosol]. Hexanesulfonate transport via ABC system, encoded by k79_44_58. MetaNetX MNXR100620.
- Mercury charged 2 [extracellular space] ⇌ Mercury charged 2 [cytosol]. Mercury transport, encoded by k79_80_2. Rhea 32815, 32816; MetaNetX MNXR100625.
- ATP [cytosol] + H2O [cytosol] + L-Histidine [extracellular space] → ADP [cytosol] + H+ [cytosol] + L-Histidine [cytosol] + Phosphate [cytosol]. L-histidine transport via ABC system (EC 3.6.3.21), encoded by k79_103_10 or k79_24_6 or k79_69_9 or k79_92_139. Rhea 29891, 29892; MetaNetX MNXR100644.
- 4-Amino-5-hydroxymethyl-2-methylpyrimidine [extracellular space] + ATP [cytosol] + H2O [cytosol] → 4-Amino-5-hydroxymethyl-2-methylpyrimidine [cytosol] + ADP [cytosol] + H+ [cytosol] + Phosphate [cytosol]. Hydroxymethl pyrimidine phosphate ABC transport, encoded by k79_112_21 or (k79_112_20 and k79_112_21).
- H+ [extracellular space] + Hydroquinone [extracellular space] ⇌ H+ [cytosol] + Hydroquinone [cytosol]. Hydroquinone transport inout via proton symport, no gene assigned. MetaNetX MNXR100703.
- Indole 3 acetaldehyde [cytosol] ⇌ Indole 3 acetaldehyde [extracellular space]. Indoleacetaldehyde transport  extracellular, no gene assigned. MetaNetX MNXR100791.
- ATP [cytosol] + H2O [cytosol] + L-Isoleucine [extracellular space] → ADP [cytosol] + H+ [cytosol] + L-Isoleucine [cytosol] + Phosphate [cytosol]. L-isoleucine transport via ABC system, encoded by k79_103_10 or k79_24_6 or k79_69_9 or k79_92_139 or (k79_41_26 and k79_68_156). Rhea 29819, 29820; MetaNetX MNXR100821.
- H+ [extracellular space] + L-Isoleucine [extracellular space] → H+ [cytosol] + L-Isoleucine [cytosol]. L isoleucine reversible transport via proton symport, encoded by k79_92_191. MetaNetX MNXR100822.
- Myo-Inositol [extracellular space] ⇌ Myo-Inositol [cytosol]. Myo-Inositol transport (transport mechanism unknown - evidence from biolog data), no gene assigned.
- ATP [cytosol] + H2O [cytosol] + Myo-Inositol [extracellular space] → ADP [cytosol] + H+ [cytosol] + Myo-Inositol [cytosol] + Phosphate [cytosol]. Inositol transport in via ABC transport, encoded by k79_100_43 and k79_19_131. MetaNetX MNXR100846.
- H+ [extracellular space] + Inosine [extracellular space] → H+ [cytosol] + Inosine [cytosol]. Inosine transport in via proton symport, encoded by k79_92_162. Rhea 29963, 29964; MetaNetX MNXR100850.
- ATP [cytosol] + H2O [cytosol] + Lactose [extracellular space] → ADP [cytosol] + H+ [cytosol] + Lactose [cytosol] + Phosphate [cytosol]. Lactose transport via ABC system (import), encoded by k79_19_80 or (k79_100_45 and k79_91_26) or (k79_11_3 and k79_11_4). MetaNetX MNXR101024.
- L-Cysteate [extracellular space] + ATP [cytosol] + H2O [cytosol] → L-Cysteate [cytosol] + ADP [cytosol] + H+ [cytosol] + Phosphate [cytosol]. Cysteate transport via ABC system, encoded by k79_44_58. MetaNetX MNXR101033.

Subsystem: Transport